Transport in Bacillus subtilis subsp. subtilis str. 168
Subsystem of pol1_transposed_filled_constrained (YahyaFarooqi/AntiGEM), a genome-scale metabolic model of Bacillus subtilis subsp. subtilis str. 168. It holds 8 reactions and 14 genes.
The model file names no subsystems; reactions are grouped by the subsystem or pathway that their identifiers have in BiGG, VMH, KEGG or MetaCyc, so a group may be only a fragment of its pathway.

- H+ [extracellular space] + L-Phenylalanine [extracellular space] ⇌ H+ [cytosol] + L-Phenylalanine [cytosol]. L phenylalanine reversible transport via proton symport, no gene assigned. Rhea 28926, 28923; MetaNetX MNXR102635.
- Citrate [extracellular space] + H+ [extracellular space] + Magnesium [extracellular space] → Citrate [cytosol] + H+ [cytosol] + Magnesium [cytosol]. Citrate transport in via Mg complex, encoded by citM [BSU07610]. MetaNetX MNXR96740.
- Iron (Fe3+) [extracellular space] → Iron (Fe3+) [cytosol]. Ferric iron uptake, plasma membrane, encoded by efeU [BSU38280] and efeM [BSU38270] and efeB [BSU38260]. Rhea 34973, 34972; MetaNetX MNXR99522.
- L-Glutamate [extracellular space] + H+ [extracellular space] → L-Glutamate [cytosol] + H+ [cytosol]. L glutamate transport via proton symport  reversible, encoded by gltT [BSU10220] or gltP [BSU02340]. MetaNetX MNXR100300.
- Potassium [extracellular space] ⇌ Potassium [cytosol]. Potassium transport via uniport (facilitated diffusion), encoded by kbfO [BSU31322]. Rhea 29463, 29464; MetaNetX MNXR100950.
- H+ [extracellular space] + Sulfate [extracellular space] → H+ [cytosol] + Sulfate [cytosol]. Sulfate transport in via proton symport, encoded by ybaR [BSU01580] or cysP [BSU15580] or yvdB [BSU34660]. Rhea 28575, 28574; MetaNetX MNXR104466.
- H+ [extracellular space] + L-Tryptophan [extracellular space] → H+ [cytosol] + L-Tryptophan [cytosol]. L tryptophan reversible transport via proton symport, encoded by trpP [BSU10010]. Rhea 28882, 28881; MetaNetX MNXR104950.
- D-Glucose [extracellular space] + Phosphoenolpyruvate [cytosol] → D-Glucose 6-phosphate [cytosol] + Pyruvate [cytosol]. D-glucose transport via PEP:Pyr PTS, encoded by ptsG [BSU13890] and ptsH [BSU13900] and ptsI [BSU13910]. MetaNetX MNXR100237.